Benzoxazinoid biosynthesis in Blattabacterium sp. subsp. Blattella germanica (strain Bge)
Subsystem of Path2Models BMID000000141090, a genome-scale metabolic model of Blattabacterium sp. subsp. Blattella germanica (strain Bge). It holds 1 reaction and 1 gene.
The model assigns no subsystems; reactions are grouped by the KEGG pathway of their KEGG reaction, so a group may be only a fragment of its pathway. Arrows are two-way because the pipeline did not curate directions.

reaction | equation | compartment | EC | gene rule | PMID
MNXR5141_i: (1S,2R)-1-C-(indol-3-yl)glycerol 3-phosphate D-glyceraldehyde-3-phosphate-lyase | indole + D-glyceraldehyde 3-phosphate <=> (1S,2R)-1-C-(indol-3-yl)glycerol 3-phosphate(2-) | intracellular | 4.1.2.8, 4.2.1.20 | BLBBGE_426 | -